RA11 (SystemsBioinformatics/pub-data): incomplete reductive TCA cycle
Organism: Pseudomonas putida KT2440
4 reactions and 8 genes.

- ATP + hydrogencarbonate + pyruvate => ADP + oxaloacetate + H+ + phosphate in the system. pyruvate carboxylase (EC 6.4.1.1), encoded by PP_5346 or PP_5347.
- (S)-malate + NAD+ <=> NADH + oxaloacetate + H+ in the system. malate dehydrogenase;malate dehydrogenase (NAD);malate dehydrogenase (NAD-linked) (EC 1.1.1.37), encoded by PP_0654.
- ATP + CoA + succinate <=> ADP + phosphate + succinyl-CoA in the system. succinyl-CoA synthetase;succinyl-CoA synthetase (ADP-forming);succinyl-CoA ligase;succinate-CoA ligase;Succinyl-CoA ligase (EC 6.2.1.5), encoded by PP_4185 or PP_4186.
- (S)-malate <=> fumarate + H2O in the system. fumarase;fumarase B;fumarate hydratase;fumarase C;;fumarase A (EC 4.2.1.2), encoded by PP_0897 or PP_0944 or PP_1755.

Genes: PP_5346, PP_5347, PP_4185, PP_4186, PP_0654, PP_0897, PP_0944, PP_1755